45979.5 (emmamglass/ProbioticsAndWomensHealth): Pentose phosphate pathway
Organism: Nocardia pseudobrasiliensis
22 reactions and 38 genes.
The model file names no subsystems; reactions are grouped by the subsystem or pathway that their identifiers have in BiGG, VMH, KEGG or MetaCyc, so a group may be only a fragment of its pathway.
The model names genes by KEGG entries, such as ntp:CRH09_22135. These are probably homologs, not this organism's own genes.

reaction | equation | compartment | EC | gene rule | PMID
rxn38115_c: 6-phosphoglucose dehydrogenase | beta-D-Glucose 6-phosphate + NADP <-> 6-phospho-D-glucono-1-5-lactone + NADPH + H+ | cytosol | 1.1.1.49 | ntp:CRH09_22135 | -
rxn19018_c: 6-Phosphogluconolactonase | H2O + 6-phospho-D-glucono-1-5-lactone <-> H+ + 6-Phospho-D-gluconate | cytosol | 3.1.1.31 | mbah:HYN46_07285 or ntp:CRH09_22145 or ntp:CRH09_06680 or scc:Spico_0154 or bvv:BHK69_19625 | -
rxn34226_c: Gluconokinase | ATP + GLCN <-> 6-Phospho-D-gluconate + ADP + H+ | cytosol | 2.7.1.12 | ntp:CRH09_16120 | -
rxn38009_c: Phosphogluconate Dehydrogenase (Decarboxylating) | NADP + 6-Phospho-D-gluconate <-> NADPH + CO2 + D-Ribulose5-phosphate | cytosol | 1.1.1.351, 1.1.1.44 | snu:SPNA45_01674 or ntp:CRH09_38445 or mkr:MKOR_00050 | -
rxn38284_c: 5-phosphoribose isomerase | ribose-5-phosphate <-> D-Ribulose5-phosphate | cytosol | 5.3.1.6 | ntp:CRH09_09855 or ntp:CRH09_28030 or dca:Desca_2643 | -
rxn28146_c: Erythrose-4-Phosphate Epimerase | D-Ribulose5-phosphate <-> D-Xylulose5-phosphate | cytosol | 5.1.3.1 | nno:NONO_c45010 | -
rxn34273_c: Transketolase | D-Xylulose5-phosphate + alpha-D-Ribose 5-phosphate <-> Glyceraldehyde3-phosphate + Sedoheptulose7-phosphate | cytosol | 2.2.1.1 | apv:Apar_0129 or ntp:CRH09_22125 or rfa:A3L23_04943 | -
rxn27536_c: D-Fructose 6-phosphate:D-glyceraldehyde-3-phosphate glycolaldehyde transferase | D-Xylulose5-phosphate + D-Erythrose4-phosphate <-> 6-O-phosphonato-beta-D-fructofuranose + Glyceraldehyde3-phosphate | cytosol | 2.2.1.1 | apv:Apar_0129 or ntp:CRH09_22125 or rfa:A3L23_04943 | -
rxn00784_c: 2-Deoxy-D-Ribose-5-Phosphate Acetaldehyde-Lyase (D-Glyceraldehyde-3-Phosphate-Forming) | deoxyribose-5-phosphate <-> Acetaldehyde + Glyceraldehyde3-phosphate | cytosol | 4.1.2.4 | nfa:NFA_52030 | -
rxn03884_c: 2-Dehydro-3-Deoxy-D-Gluconate-6-Phosphate D-Glyceraldehyde-3-Phosphate-Lyase | 2-Keto-3-deoxy-6-phosphogluconate <-> Pyruvate + Glyceraldehyde3-phosphate | cytosol | 4.1.2.-, 4.1.2.14 | ntp:CRH09_13600 | -
rxn33318_c: Transaldolase | Glyceraldehyde3-phosphate + Sedoheptulose7-phosphate <-> D-fructose-6-phosphate + D-Erythrose4-phosphate | cytosol | 2.2.1.2 | ntp:CRH09_22130 | -
rxn01187_c: D-Xylulose 5-Phosphate D-Glyceraldehyde-3-Phosphate-Lyase (Adding Phosphate; Acetyl-Phosphate-Forming) | Phosphate + D-Xylulose5-phosphate -> H2O + Glyceraldehyde3-phosphate + Acetylphosphate | cytosol | 4.1.2.22, 4.1.2.9 | nbr:O3I_008795 or nah:F5544_08680 | -
rxn27876_c: ATP:(R)-glycerate 2-phosphotransferase | ATP + Glycerate <-> ADP + H+ + 2-Phospho-D-glycerate | cytosol | 2.7.1.-, 2.7.1.165, 2.7.1.31 | ntp:CRH09_09370 or ntp:CRH09_38650 or nbr:O3I_016280 | -
rxn34262_c: Phosphoglucomutase | Ribose 1-phosphate <-> alpha-D-Ribose 5-phosphate | cytosol | 5.4.2.2, 5.4.2.7 | salx:SALLE_v1c03860 or ntp:CRH09_31135 | -
rxn15220_c: ATP:2-dehydro-3-deoxy-D-gluconate 6-phosphotransferase | ATP + 2-keto-3-deoxygluconate <-> 2-Dehydro-3-deoxy-D-galactonate 6-phosphate + ADP + H+ | cytosol | 2.7.1.45 | ntp:CRH09_13585 | -
rxn01109_c: beta-D-Glucose:NADP+ 1-oxoreductase | NADP + beta-D-Glucose <-> NADPH + H+ + Gluconolactone | cytosol | 1.1.1.119, 1.1.1.47 | pph:Ppha_2333 | -
rxn01107_c: D-Glucono-1,5-lactone lactonohydrolase | Gluconolactone + H2O <-> GLCN + H+ | cytosol | 3.1.1.17 | salj:SMD11_0990 or god:GKZ92_14360 or pmob:HG718_02890 | -
rxn01108_c: beta-D-Glucose:NAD+ 1-oxoreductase | NAD + beta-D-Glucose <-> NADH + H+ + Gluconolactone | cytosol | 1.1.1.118, 1.1.1.47 | pph:Ppha_2333 | -
rxn15633_c: D-glucose:ubiquinone oxidoreductase | Q + ALPHA-D-GLUCOSE <-> Gluconolactone + QH2 | cytosol | 1.1.5.2 | tth:TT_C0202 | -
rxn33469_c: Ribokinase | ATP + D-Ribose <-> ADP + H+ + ribose-5-phosphate | cytosol | 2.7.1.15 | plk:CIK06_09505 or ntp:CRH09_10405 or ntp:CRH09_19195 | -
rxn38273_c: 5-phosphoribose pyrophosphorylase | ATP + ribose-5-phosphate <-> PRPP + AMP + H+ | cytosol | 2.7.6.1 | ntp:CRH09_34680 or mcb:Mycch_3261 | -
rxn01987_c: Deoxyribokinase | ADP + H+ + deoxyribose-5-phosphate <-> Thyminose + ATP | cytosol | 2.7.1.15 | plk:CIK06_09505 or ntp:CRH09_10405 or ntp:CRH09_19195 | -

Genes: apv:Apar_0129, ntp:CRH09_22125, rfa:A3L23_04943, ntp:CRH09_22135, ntp:CRH09_09855, ntp:CRH09_28030, dca:Desca_2643, salj:SMD11_0990, god:GKZ92_14360, pmob:HG718_02890, ntp:CRH09_34680, mcb:Mycch_3261, ntp:CRH09_16120, mbah:HYN46_07285, ntp:CRH09_22145, ntp:CRH09_06680, scc:Spico_0154, bvv:BHK69_19625, ntp:CRH09_09370, ntp:CRH09_38650, nbr:O3I_016280, salx:SALLE_v1c03860, ntp:CRH09_31135, nbr:O3I_008795, nah:F5544_08680, nfa:NFA_52030, ntp:CRH09_13600, snu:SPNA45_01674, ntp:CRH09_38445, mkr:MKOR_00050, ntp:CRH09_13585, pph:Ppha_2333, plk:CIK06_09505, ntp:CRH09_10405, ntp:CRH09_19195, ntp:CRH09_22130, tth:TT_C0202, nno:NONO_c45010